Pentose phosphate pathway in Clostridioides difficile BI1
Subsystem of Clostridioides_4 (cgj-tang/MAMBO_MCMC_run), a genome-scale metabolic model of Clostridioides difficile BI1. It holds 12 reactions and 21 genes.
The model file names no subsystems; reactions are grouped by the subsystem or pathway that their identifiers have in BiGG, VMH, KEGG or MetaCyc, so a group may be only a fragment of its pathway.

reaction | equation | compartment | EC | gene rule | PMID
rxn03884_c0: 2 dehydro 3 deoxy D gluconate 6 phosphate D glyceraldehyde 3 phosphate lyase | 2-Keto-3-deoxy-6-phosphogluconate ⇌ Pyruvate + Glyceraldehyde3-phosphate | cytosol_0 | 4.1.2.-, 4.1.2.14 | (fig|699034.5.peg.3683) and (fig|699034.5.peg.3683) | -
rxn01333_c0: sedoheptulose 7 phosphate D glyceraldehyde 3 phosphate glyceronetransferase | Glyceraldehyde3-phosphate + Sedoheptulose7-phosphate ⇌ D-fructose-6-phosphate + D-Erythrose4-phosphate | cytosol_0 | 2.2.1.2 | (fig|699034.5.peg.2107) or (fig|699034.5.peg.3077) or (fig|699034.5.peg.2320) | -
rxn00784_c0: 2 deoxy D ribose 5 phosphate acetaldehyde lyase D glyceraldehyde 3 phosphate forming | deoxyribose-5-phosphate ⇌ Acetaldehyde + Glyceraldehyde3-phosphate | cytosol_0 | 4.1.2.4 | fig|699034.5.peg.1446 | -
rxn01200_c0: Sedoheptulose 7 phosphate D glyceraldehyde 3 phosphate glycolaldehyde transferase | Glyceraldehyde3-phosphate + Sedoheptulose7-phosphate ⇌ ribose-5-phosphate + D-Xylulose5-phosphate | cytosol_0 | 2.2.1.1 | ((fig|699034.5.peg.3475) or (fig|699034.5.peg.2312)) or ((fig|699034.5.peg.3476) or (fig|699034.5.peg.2313)) | -
rxn00777_c0: D ribose 5 phosphate aldose ketose isomerase | ribose-5-phosphate ⇌ D-Ribulose5-phosphate | cytosol_0 | 5.3.1.6 | (fig|699034.5.peg.2311) or (fig|699034.5.peg.3497) | -
rxn01116_c0: D-Ribulose-5-phosphate 3-epimerase | D-Ribulose5-phosphate ⇌ D-Xylulose5-phosphate | cytosol_0 | 5.1.3.1 | ((fig|699034.5.peg.2310) or (fig|699034.5.peg.2578) or (fig|699034.5.peg.3080)) or (fig|699034.5.peg.246) | -
rxn00772_c0: ATP:D-ribose 5-phosphotransferase | ATP + D-Ribose ⇌ ADP + H+ + ribose-5-phosphate | cytosol_0 | 2.7.1.15 | fig|699034.5.peg.326 | -
rxn00770_c0: ATP D ribose 5 phosphate diphosphotransferase | ATP + ribose-5-phosphate ⇌ AMP + H+ + PRPP | cytosol_0 | 2.7.6.1 | fig|699034.5.peg.3534 | -
rxn00778_c0: D-Ribose 1,5-phosphomutase | Ribose 1-phosphate ⇌ ribose-5-phosphate | cytosol_0 | 5.4.2.2, 5.4.2.7 | (fig|699034.5.peg.1140) or ((fig|699034.5.peg.3111) or (fig|699034.5.peg.2193)) | -
rxn08647_c0: ATP R glycerate 2 phosphotransferase | ATP + Glycerate ⇌ ADP + H+ + 2-Phospho-D-glycerate | cytosol_0 | 2.7.1.-, 2.7.1.165, 2.7.1.31 | fig|699034.5.peg.1286 | -
rxn01986_c0: 2-Deoxy-D-ribose 1-phosphate 1,5-phosphomutase | deoxyribose-1-phosphate ⇌ deoxyribose-5-phosphate | cytosol_0 | 5.4.2.7 | fig|699034.5.peg.1140 | -
rxn01987_c0: Deoxyribokinase | ADP + H+ + deoxyribose-5-phosphate ⇌ ATP + Thyminose | cytosol_0 | 2.7.1.15 | fig|699034.5.peg.326 | -

Genes: fig|699034.5.peg.3683, fig|699034.5.peg.2311, fig|699034.5.peg.3497, fig|699034.5.peg.326, fig|699034.5.peg.2310, fig|699034.5.peg.2578, fig|699034.5.peg.3080, fig|699034.5.peg.246, fig|699034.5.peg.1286, fig|699034.5.peg.2107, fig|699034.5.peg.3077, fig|699034.5.peg.2320, fig|699034.5.peg.1140, fig|699034.5.peg.1446, fig|699034.5.peg.3534, fig|699034.5.peg.3475, fig|699034.5.peg.2312, fig|699034.5.peg.3476, fig|699034.5.peg.2313, fig|699034.5.peg.3111, fig|699034.5.peg.2193